Vitamin B12 Metabolism in Klebsiella pneumoniae subsp. pneumoniae MGH 78578
Subsystem of iYL1228 (lolmomarchal/BMI_206_project), a genome-scale metabolic model of Klebsiella pneumoniae subsp. pneumoniae MGH 78578. It holds 14 reactions and 13 genes.

1. cobalamin biosynthesis (__iYL1228__BLUB)
   Reduced FMN + H2O + O2 -> 5,6-Dimethylbenzimidazole + 1,2-Dioxopropanoic acid + D-Erythrose 4-phosphate + Urea  (cytoplasm)

2. sirohydrochlorin cobaltochelatase (__iYL1228__SHCHCC)
   Co2+ + Dihydrosirohydrochlorin -> Cobalt-precorrin 2 + 3 H+  (cytoplasm)
   Genes: KPN_03190

3. precorrin-2 C20-methyltransferase (__iYL1228__CPC2MT)
   S-Adenosyl-L-methionine + Cobalt-precorrin 2 -> S-Adenosyl-L-homocysteine + Cobalt-precorrin 3 + H+  (cytoplasm)
   Genes: KPN_03189

4. precorrin-3B C17-methyltransferase (__iYL1228__CPC3MT)
   S-Adenosyl-L-methionine + Cobalt-precorrin 3 -> S-Adenosyl-L-homocysteine + Cobalt-precorrin 4  (cytoplasm)
   Genes: KPN_03192

5. precorrin-4 C11-methyltransferase (__iYL1228__CPC4MT)
   S-Adenosyl-L-methionine + Cobalt-precorrin 4 -> S-Adenosyl-L-homocysteine + Cobalt-precorrin 5 + H+  (cytoplasm)
   Genes: KPN_03194

6. precorrin-5 C1-methyltransferase (__iYL1228__CPC5MT)
   S-Adenosyl-L-methionine + Cobalt-precorrin 5 + H2O -> Acetaldehyde + S-Adenosyl-L-homocysteine + Cobalt-precorrin 6 + H+  (cytoplasm)
   Genes: KPN_03193 and KPN_03197

7. precorrin-6A reductase (__iYL1228__CPC6R)
   Cobalt-precorrin 6 + H+ + NADPH -> Cobalt-dihydro-precorrin 6 + NADP+  (cytoplasm)
   Genes: KPN_03191

8. precorrin-6Y C5,15-methyltransferase (decarboxylating) (__iYL1228__CPC6MT)
   2 S-Adenosyl-L-methionine + Cobalt-dihydro-precorrin 6 -> 2 S-Adenosyl-L-homocysteine + CO2 + Cobalt-precorrin 8 + H+  (cytoplasm)
   Genes: KPN_03196 and KPN_03195

9. precorrin-8X methylmutase (__iYL1228__CPC8MM)
   Cobalt-precorrin 8 <-> Cobyrinate  (cytoplasm)
   Genes: KPN_03198

10. Cob(II)yrinate a,c-diamide synthase (glutamine-hydrolysing) (__iYL1228__CYRDAS)
   2 ATP + Cobyrinate + 2 L-Glutamine + H2O -> 2 ADP + Cob(II)yrinate a,c diamide + 2 L-Glutamate + H+ + Diphosphate  (cytoplasm)

11. cob(II)yrinic acid a,c-diamide reductase (fmn-dependent) (__iYL1228__CYRDAR2)
   2 Cob(II)yrinate a,c diamide + Reduced FMN -> 2 Cob(I)yrinate a,c diamide + FMN + 2 H+  (cytoplasm)

12. cob(I)yrinic acid a,c-diamide adenosyltransferase (__iYL1228__CYRDAAT)
   ATP + Cob(I)yrinate a,c diamide + H+ -> Adenosyl cobyrinate diamide + Inorganic triphosphate  (cytoplasm)
   Genes: KPN_01266

13. adenosylcobyric acid synthase (glutamine-hydrolysing) (__iYL1228__ADCYRS)
   Adenosyl cobyrinate diamide + 4 ATP + 4 L-Glutamine + 4 H2O -> Adenosyl-cobyric acid + 4 ADP + 4 L-Glutamate + 4 H+ + 4 Phosphate  (cytoplasm)
   Genes: KPN_03184

14. adenosylcobinamide-phosphate synthase (__iYL1228__ADCPS1)
   Adenosyl-cobyric acid + 1-Aminopropan-2-ol + ATP -> Adenosyl cobinamide + ADP + H+ + Phosphate  (cytoplasm)
   Genes: KPN_03199

Genes: KPN_03199, KPN_03184, KPN_03189, KPN_03192, KPN_03194, KPN_03193, KPN_03197, KPN_03196, KPN_03195, KPN_03191, KPN_03198, KPN_01266, KPN_03190